Path2Models BMID000000142764: Methane metabolism
Organism: Chlamydia trachomatis serovar E (strain E/11023)
12 reactions and 16 genes.
The model assigns no subsystems; reactions are grouped by the KEGG pathway of their KEGG reaction, so a group may be only a fragment of its pathway. Arrows are two-way because the pipeline did not curate directions.

1. D-fructose-1,6-bisphosphate D-glyceraldehyde-3-phosphate-lyase (glycerone-phosphate-forming), EC 4.1.2.13
   D-fructofuranose 1,6-bisphosphate(4-) ⇌ D-glyceraldehyde 3-phosphate + glycerone phosphate  (intracellular)
   Genes: E11023_01105 or MetaCyc_GJU4_226_MONOMER

2. 2-Phospho-D-glycerate 2,3-phosphomutase, EC 5.4.2.1, 5.4.2.4
   3-phospho-D-glycerate ⇌ 2-phospho-D-glycerate  (intracellular)
   Genes: E11023_03810 or MetaCyc_GJU4_763_MONOMER

3. 2-phospho-D-glycerate hydro-lyase (phosphoenolpyruvate-forming), EC 4.2.1.11
   H2O + phosphoenolpyruvate ⇌ 2-phospho-D-glycerate  (intracellular)
   Genes: E11023_03080 or MetaCyc_GJU4_618_MONOMER

4. ATP:D-fructose-6-phosphate 1-phosphotransferase, EC 2.7.1.11
   H(+) + D-fructofuranose 1,6-bisphosphate(4-) + ADP ⇌ ATP + beta-D-fructofuranose 6-phosphate(2-)  (intracellular)
   Genes: E11023_01055

5. D-Fructose-1,6-bisphosphate 1-phosphohydrolase, EC 3.1.3.11
   H2O + D-fructofuranose 1,6-bisphosphate(4-) ⇌ beta-D-fructofuranose 6-phosphate(2-) + phosphate  (intracellular)
   Genes: E11023_01055

6. (S)-malate:NAD+ oxidoreductase, EC 1.1.1.299, 1.1.1.37, 1.1.1.38
   H(+) + NADH(2-) + oxaloacetate ⇌ NAD(+) + (S)-malate  (intracellular)
   Genes: E11023_01965

7. phosphate:oxaloacetate carboxy-lyase (adding phosphate;phosphoenolpyruvate-forming), EC 4.1.1.31
   H(+) + oxaloacetate + phosphate ⇌ CO(2) + H2O + phosphoenolpyruvate  (intracellular)
   Genes: E11023_03745

8. pyruvate:ferredoxin 2-oxidoreductase (CoA-acetylating), EC 1.2.7.-, 1.2.7.1
   H(+) + CO(2) + reduced ferredoxin + acetyl-CoA(4-) ⇌ CoA + oxidized ferredoxin + pyruvate  (intracellular)
   Genes: E11023_01265 or E11023_01270 or E11023_01275 or E11023_02925

9. ATP:pyruvate,water phosphotransferase, EC 2.7.9.2
   H2O + pyruvate + ATP ⇌ 2 H(+) + AMP + phosphoenolpyruvate + phosphate  (intracellular)
   Genes: E11023_01730

10. 5,10-Methylenetetrahydrofolate:glycine hydroxymethyltransferase, EC 2.1.2.1
   (6R)-5,10-methylenetetrahydrofolate + H2O + glycine ⇌ L-serine + (6S)-5,6,7,8-tetrahydrofolate  (intracellular)
   Genes: E11023_02250 or MetaCyc_GJU4_458_MONOMER

11. 5,10-methylenetetrahydromethanopterin:glycine hydroxymethyltransferase, EC 2.1.2.-, 2.1.2.1
   H2O + glycine + 5,10-methylenetetrahydromethanopterin(3-) ⇌ L-serine + 5,6,7,8-tetrahydromethanopterin(3-)  (intracellular)
   Genes: E11023_02250

12. L-Serine:glyoxylate aminotransferase, EC 2.6.1.45
   L-serine + glyoxylate ⇌ glycine + 3-hydroxypyruvate  (intracellular)
   Genes: E11023_02250